Organism: Rattus norvegicus
Category: Metabolic

Summary
A triglyceride (TG, triacylglycerol, TAG, or triacylglyceride) is an ester derived from glycerol and three fatty acids. Triglycerides are the main constituents of body fat in humans and other animals, as well as vegetable fat. They are also present in the blood to enable the bidirectional transference of adipose fat and blood glucose from the liver, and are a major component of human skin oils (Wikipedia). De novo biosynthesis of triglycerides is also known as the phosphatidic acid pathway, and it is mainly associated with the liver and adipose tissue. All membrane-localized enzymes are coloured dark green in the image. First, dihydroxyacetone phosphate (or glycerone phosphate) from glycolysis is used by the cytosolic enzyme glycerol-3-phosphate dehydrogenase [NAD(+)] to synthesize sn-glycerol 3-phosphate. Second, the mitochondrial outer membrane enzyme glycerol-3-phosphate acyltransferase esterifies an acyl-group to the sn-1 position of sn-glycerol 3-phosphate to form 1-acyl-sn-glycerol 3-phosphate (lysophosphatidic acid or LPA). The next three steps are localized to the endoplasmic reticulum membrane. The enzyme 1-acyl-sn-glycerol-3-phosphate acyltransferase converts LPA into phosphatidic acid (1,2-diacyl-sn-glycerol 3-phosphate) by esterifying an acyl-group to the sn-2 position of the glycerol backbone. Next, magnesium-dependent phosphatidate phosphatase catalyzes the conversion of phosphatidic acid into diacylglycerol. Last, the enzyme diacylglycerol O-acyltransferase synthesizes triacylglycerol from diacylglycerol and a fatty acyl-CoA.

Proteins
Glycerol-3-phosphate dehydrogenase [NAD(+)] (Gpd1l, D3ZAP9); Glycerol-3-phosphate acyltransferase 2, mitochondrial (Gpat2, D3ZI76); 1-acylglycerol-3-phosphate O-acyltransferase 1; Lipin 2; Diacylglycerol O-acyltransferase 1 (Dgat1, Q9ERM3)

Metabolites
Coenzyme A; DG(i-20:0/16:0/0:0); Dihydroxyacetone phosphate; Glycerol 3-phosphate; Hydrogen Ion; Isododecanoyl-CoA; Isoeicosanoyl-CoA; LPA(i-20:0/0:0); NAD; NADH; PA(i-20:0/16:0); Palmityl-CoA; Phosphate; TG(i-20:0/16:0/i-12:0); Water

Reactions
1. NADH + Dihydroxyacetone phosphate + Hydrogen Ion => NAD + Glycerol 3-phosphate; enzyme: Glycerol-3-phosphate dehydrogenase [NAD(+)], cytoplasmic (Gpd1l)
2. Isoeicosanoyl-CoA + Glycerol 3-phosphate => Coenzyme A + LPA(i-20:0/0:0); enzyme: Glycerol-3-phosphate acyltransferase 2, mitochondrial (Gpat2)
3. Transport: LPA(i-20:0/0:0) [Mitochondrial Outer Membrane] => LPA(i-20:0/0:0) [Endoplasmic Reticulum Membrane]
4. LPA(i-20:0/0:0) + Palmityl-CoA => Coenzyme A + PA(i-20:0/16:0); enzyme: 1-acylglycerol-3-phosphate O-acyltransferase 1
5. PA(i-20:0/16:0) + Water => DG(i-20:0/16:0/0:0) + Phosphate; enzyme: Lipin 2
6. Isododecanoyl-CoA + DG(i-20:0/16:0/0:0) => Coenzyme A + TG(i-20:0/16:0/i-12:0); enzyme: Diacylglycerol O-acyltransferase (Dgat1)

Linked pathways
Glycolysis via Dihydroxyacetone phosphate

Pathway: De Novo Triacylglycerol Biosynthesis TG(i-20:0/16:0/i-12:0) (SMP0107391, PW108432)